Mada106 (Talon-Jost/SynCom): linamarin degradation
Organism: an organism or community that the file does not name
15 reactions and 1 gene.

- H2O + CELB → 2 beta-D-Glucose in the cytosol. cellobiose glucohydrolase (EC 3.2.1.21), encoded by gnl_DSMZ_unitig_0_quiver_consensus_1461178_1459841.
- H2O + CELB → 2 D-Glucose in the cytosol. cellobiose glucohydrolase (EC 3.2.1.21), encoded by gnl_DSMZ_unitig_0_quiver_consensus_1461178_1459841.
- H2O + alpha-Methyl-D-glucoside ⇌ D-Glucose + Methanol in the cytosol. beta-glucosidase (methyl-alpha-D-glucoside) (EC 3.2.1.21), encoded by gnl_DSMZ_unitig_0_quiver_consensus_1461178_1459841.
- H2O + beta-Methylglucoside ⇌ D-Glucose + Methanol in the cytosol. beta-glucosidase (EC 3.2.1.21), encoded by gnl_DSMZ_unitig_0_quiver_consensus_1461178_1459841.
- H2O + beta-D-Glucosyl-2-coumarinate → D-Glucose + 2-Coumarinate in the cytosol. beta-D-Glucosyl-2-coumarinate glucohydrolase (EC 3.2.1.21), encoded by gnl_DSMZ_unitig_0_quiver_consensus_1461178_1459841.
- H2O + D-Glucoside → D-Glucose + ROH in the cytosol. D-Glucoside glucohydrolase (EC 3.2.1.21), encoded by gnl_DSMZ_unitig_0_quiver_consensus_1461178_1459841.
- H2O + Cyanoglycoside → D-Glucose + Cyanohydrin in the cytosol. Cyanoglycoside glucohydrolase (EC 3.2.1.21), encoded by gnl_DSMZ_unitig_0_quiver_consensus_1461178_1459841.
- H2O + beta-Cellobiose → 2 beta-D-Glucose in the cytosol. cellobiose glucohydrolase (EC 3.2.1.21), encoded by gnl_DSMZ_unitig_0_quiver_consensus_1461178_1459841.
- H2O + alpha-Cellobiose → 2 ALPHA-D-GLUCOSE in the cytosol. cellobiose glucohydrolase (EC 3.2.1.21), encoded by gnl_DSMZ_unitig_0_quiver_consensus_1461178_1459841.
- H2O + Cyanoglycoside → beta-D-Glucose + Cyanohydrin in the cytosol. Cyanoglycoside glucohydrolase (EC 3.2.1.21), encoded by gnl_DSMZ_unitig_0_quiver_consensus_1461178_1459841.
- H2O + Cyanoglycoside → Cyanohydrin + ALPHA-D-GLUCOSE in the cytosol. Cyanoglycoside glucohydrolase (EC 3.2.1.21), encoded by gnl_DSMZ_unitig_0_quiver_consensus_1461178_1459841.
- H2O + beta-D-Glucosyl-2-coumarinate → beta-D-Glucose + 2-Coumarinate in the cytosol. beta-D-Glucosyl-2-coumarinate glucohydrolase (EC 3.2.1.21), encoded by gnl_DSMZ_unitig_0_quiver_consensus_1461178_1459841.
- H2O + beta-D-Glucosyl-2-coumarinate → 2-Coumarinate + ALPHA-D-GLUCOSE in the cytosol. beta-D-Glucosyl-2-coumarinate glucohydrolase (EC 3.2.1.21), encoded by gnl_DSMZ_unitig_0_quiver_consensus_1461178_1459841.
- H2O + Cellulose → beta-D-Glucose in the cytosol. 1,4-beta-D-Glucan glucohydrolase (EC 3.2.1.21), encoded by gnl_DSMZ_unitig_0_quiver_consensus_1461178_1459841.
- 499 H2O + Cellulose-e0 → 500 D-Glucose in the extracellular space. Extracellular cellulose degradation (EC 3.2.1.21), encoded by gnl_DSMZ_unitig_0_quiver_consensus_1461178_1459841.